AGORA 1.03 Lactobacillus brevis subsp. gravesensis ATCC 27305: Citric acid cycle
Organism: Lactobacillus brevis subsp. gravesensis ATCC 27305
8 reactions and 5 genes.

1. Aconitase (ACONT), EC 4.2.1.3
   Citrate <=> Isocitrate  (cytosol)
   Genes: 525310.3.peg.192

2. aconitase (half-reaction B, Isocitrate hydro-lyase) (ACONTb), EC 4.2.1.3
   cis-Aconitate + H2O <=> Isocitrate  (cytosol)
   Genes: 525310.3.peg.192

3. Isocitrate Dehydrogenase (NADP) (ICDHy)
   Isocitrate + NADP+ => 2-Oxoglutarate + CO2 + NADPH  (cytosol)
   Genes: 525310.3.peg.194

4. aconitase (half-reaction A, Citrate hydro-lyase) (ACONTa), EC 4.2.1.3
   Citrate <=> cis-Aconitate + H2O  (cytosol)
   Genes: 525310.3.peg.192

5. fumarate reductase (FRD7)
   Fumarate + Ubiquinol-8 => Ubiquinone-8 + Succinate  (cytosol)

6. Fumarase (FUM), EC 4.2.1.2
   Fumarate + H2O <=> (S)-malate(2-)  (cytosol)
   Genes: 525310.3.peg.1070

7. malic enzyme (NAD) (ME1), EC 1.1.1.38, 1.1.1.39
   (S)-malate(2-) + NAD+ => CO2 + NADH + pyruvate  (cytosol)
   Genes: 525310.3.peg.1078

8. Oxaloacetate synthase, reversible (OAASr)
   Citrate + CoA + H+ <=> Acetyl-CoA + H2O + Oxaloacetate  (cytosol)
   Genes: 525310.3.peg.193